One subsystem of AGORA 1.03 Atopobium rimae ATCC 49626, a genome-scale metabolic model of Atopobium rimae ATCC 49626: 14 reactions and 13 genes.

1. NAD Kinase, EC 2.7.1.23
   ATP + Nicotinamide adenine dinucleotide → ADP + proton + Nicotinamide adenine dinucleotide phosphate  (cytosol)
   Genes: g.2245.peg.727

2. NAD kinase (dTTP), EC 2.7.1.23
   dTTP + Nicotinamide adenine dinucleotide → dTDP + proton + Nicotinamide adenine dinucleotide phosphate  (cytosol)
   Genes: g.2245.peg.727

3. NAD Nucleosidase, EC 3.2.2.5, 3.2.2.6, 3.5.1.-
   Water + Nicotinamide adenine dinucleotide → ADPribose + proton + Nicotinamide  (cytosol)

4. nicotinamidase, EC 3.5.1.19
   Water + Nicotinamide → Nicotinate + Ammonium  (cytosol)
   Genes: g.2245.peg.720

5. NAPRTase, EC 2.4.2.11
   proton + Nicotinate + 5-Phospho-alpha-D-ribose 1-diphosphate → Nicotinate D-ribonucleotide + Diphosphate  (cytosol)
   Genes: g.2245.peg.968

6. Nicotinate-Nucleotide Adenylyltransferase, EC 2.7.7.1, 2.7.7.18
   ATP + proton + Nicotinate D-ribonucleotide → Deamino-NAD+ + Diphosphate  (cytosol)
   Genes: 553184.4.peg.129

7. NAD synthase (nh3), EC 6.3.1.5, 6.3.5.1
   ATP + Deamino-NAD+ + Ammonium → AMP + proton + Nicotinamide adenine dinucleotide + Diphosphate  (cytosol)
   Genes: 553184.4.peg.1145 or 553184.4.peg.352

8. NAD Synthase (Glutamine-Hydrolysing), EC 6.3.5.1
   ATP + Deamino-NAD+ + L-glutamine + Water → AMP + L-glutamate(1-) + proton + Nicotinamide adenine dinucleotide + Diphosphate  (cytosol)
   Genes: g.2245.peg.385 or g.2245.peg.189

9. Nicotinate-nucleotide dimethylbenzimidazole phosphoribosyltransferase, EC 2.4.2.21
   5,6-Dimethylbenzimidazole + Nicotinate D-ribonucleotide → N1-(5-Phospho-alpha-D-ribosyl)-5,6-dimethylbenzimidazole + proton + Nicotinate  (cytosol)
   Genes: unknown gene

10. nucleotide phosphatase, EC 2.4.2.1
   proton + Nicotinate + alpha-D-Ribose 1-phosphate ⇌ Nicotinate D-ribonucleoside + hydrogenphosphate  (cytosol)
   Genes: g.2245.peg.575 or g.2245.peg.1076

11. Purine-Nucleoside Phosphorylase, EC 2.4.2, 2.4.2.1
   hydrogenphosphate + N-Ribosylnicotinamide ⇌ proton + Nicotinamide + alpha-D-Ribose 1-phosphate  (cytosol)
   Genes: g.2245.peg.1076 or g.2245.peg.575

12. nicotinamide-nucleotide adenylyltransferase, EC 2.7.7.1, 2.7.7.18
   ATP + proton + NMN → Nicotinamide adenine dinucleotide + Diphosphate  (cytosol)
   Genes: g.2245.peg.754

13. NMN phosphatase
   ADP + proton + NMN → ATP + N-Ribosylnicotinamide  (cytosol)
   Genes: g.2245.peg.789

14. Nicotinate-Nucleotide Diphosphorylase (Carboxylating), EC 2.4.2.19
   2 proton + 5-Phospho-alpha-D-ribose 1-diphosphate + quinolinate(2-) → carbon dioxide + Nicotinate D-ribonucleotide + Diphosphate  (cytosol)
   Genes: g.2245.peg.516

Subsystem: NAD metabolism